A KEGG organism pathway
Organism: Rhizobium sp. WYJ-E13 (Prokaryotes > Bacteria > Alphaproteobacteria > Rhizobium)
Projected from a reference pathway through KEGG orthologs, so not all of it need apply to this organism.

Reaction sequence 1:
1. Phosphatidylethanolamine => Phosphatidyl-N-methylethanolamine. S-Adenosyl-L-methionine + Phosphatidylethanolamine <=> S-Adenosyl-L-homocysteine + Phosphatidyl-N-methylethanolamine (R02056, EC 2.1.1.17). Catalysed by phosphatidylethanolamine/phosphatidyl-N-methylethanolamine N-methyltransferase: KQ933_00425, KQ933_03220, KQ933_21335, KQ933_27760.
2. Phosphatidyl-N-methylethanolamine => Phosphatidyl-N-dimethylethanolamine. S-Adenosyl-L-methionine + Phosphatidyl-N-methylethanolamine <=> S-Adenosyl-L-homocysteine + Phosphatidyl-N-dimethylethanolamine (R03424, EC 2.1.1.71). Catalysed by phosphatidylethanolamine/phosphatidyl-N-methylethanolamine N-methyltransferase: KQ933_00425, KQ933_03220, KQ933_21335, KQ933_27760.
3. Phosphatidyl-N-dimethylethanolamine => Phosphatidylcholine. S-Adenosyl-L-methionine + Phosphatidyl-N-dimethylethanolamine <=> S-Adenosyl-L-homocysteine + Phosphatidylcholine (R01320, EC 2.1.1.71). Catalysed by phosphatidylethanolamine/phosphatidyl-N-methylethanolamine N-methyltransferase: KQ933_00425, KQ933_03220, KQ933_21335, KQ933_27760.

Reaction sequence 2:
1. Phosphatidate => CDP-diacylglycerol. CTP + Phosphatidate <=> Diphosphate + CDP-diacylglycerol (R01799, EC 2.7.7.41). Catalysed by phosphatidate cytidylyltransferase: KQ933_06700, KQ933_23910.
2. CDP-diacylglycerol => Phosphatidylserine. CDP-diacylglycerol + L-Serine <=> CMP + Phosphatidylserine (R01800, EC 2.7.8.8). Catalysed by CDP-diacylglycerol---serine O-phosphatidyltransferase: pssA (KQ933_04350).
3. Phosphatidylserine => Phosphatidylethanolamine. Phosphatidylserine <=> Phosphatidylethanolamine + CO2 (R02055, EC 4.1.1.65). Catalysed by phosphatidylserine decarboxylase: KQ933_04355.

Further reactions:
- 1,2-Diacyl-sn-glycerol => Phosphatidate. ATP + 1,2-Diacyl-sn-glycerol <=> ADP + Phosphatidate (R02240, EC 2.7.1.107). Catalysed by diacylglycerol kinase (ATP): KQ933_08800.
- 1,2-Diacyl-sn-glycerol => Diacylglycerylhomoserine. 1,2-Diacyl-sn-glycerol + S-Adenosyl-L-methionine <=> Diacylglycerylhomoserine + 5'-Methylthioadenosine (R09072). Catalysed by S-adenosylmethionine-diacylglycerol 3-amino-3-carboxypropyl transferase: KQ933_12765.
- Diacylglycerylhomoserine => Diacylglyceryl-N,N,N-trimethylhomoserine. Diacylglycerylhomoserine + 3 S-Adenosyl-L-methionine <=> Diacylglyceryl-N,N,N-trimethylhomoserine + 3 S-Adenosyl-L-homocysteine (R09073). Catalysed by S-adenosylmethionine-diacylgycerolhomoserine-N-methlytransferase: KQ933_12770.
- sn-Glycero-3-phosphocholine => sn-Glycerol 3-phosphate + Choline. sn-Glycero-3-phosphocholine + H2O <=> Choline + sn-Glycerol 3-phosphate (R01030, EC 3.1.4.46). Catalysed by glycerophosphoryl diester phosphodiesterase: KQ933_02990, KQ933_08590, KQ933_08595, KQ933_24460, KQ933_29920.
- sn-Glycerol 3-phosphate <=> Glycerone phosphate. sn-Glycerol 3-phosphate + NAD+ <=> Glycerone phosphate + NADH + H+ (R00842, EC 1.1.1.94). Catalysed by glycerol-3-phosphate dehydrogenase (NAD(P)+): KQ933_18360.
- 1-Acyl-sn-glycerol 3-phosphate => Phosphatidate. Phosphatidate + CoA <=> 1-Acyl-sn-glycerol 3-phosphate + Acyl-CoA (R02241, EC 2.3.1.51). Catalysed by 1-acyl-sn-glycerol-3-phosphate acyltransferase: KQ933_17880.
- sn-Glycerol 3-phosphate <=> Glycerone phosphate. sn-Glycerol 3-phosphate + NADP+ <=> Glycerone phosphate + NADPH + H+ (R00844, EC 1.1.1.94). Catalysed by glycerol-3-phosphate dehydrogenase (NAD(P)+): KQ933_18360.
- sn-Glycerol 3-phosphate <=> Glycerone phosphate. sn-Glycerol 3-phosphate + FAD <=> Glycerone phosphate + FADH2 (R00848, EC 1.1.5.3). Catalysed by glycerol-3-phosphate dehydrogenase: glpD (KQ933_22920), KQ933_28280.
- sn-Glycerol 3-phosphate => 1-Acyl-sn-glycerol 3-phosphate. Acyl phosphate + sn-Glycerol 3-phosphate <=> 1-Acyl-sn-glycerol 3-phosphate + Orthophosphate (R12241, EC 2.3.1.275). Catalysed by acyl phosphate:glycerol-3-phosphate acyltransferase: plsY (KQ933_05370).
- sn-Glycero-3-phosphoethanolamine => Ethanolamine + sn-Glycerol 3-phosphate. sn-Glycero-3-phosphoethanolamine + H2O <=> Ethanolamine + sn-Glycerol 3-phosphate (R01470, EC 3.1.4.46). Catalysed by glycerophosphoryl diester phosphodiesterase: KQ933_02990, KQ933_08590, KQ933_08595, KQ933_24460, KQ933_29920.
- CDP-diacylglycerol => Phosphatidylglycerophosphate. CDP-diacylglycerol + sn-Glycerol 3-phosphate <=> CMP + Phosphatidylglycerophosphate (R01801, EC 2.7.8.5). Catalysed by CDP-diacylglycerol---glycerol-3-phosphate 3-phosphatidyltransferase: pgsA (KQ933_04635).
- Phosphatidylglycerol => Cardiolipin. 2 Phosphatidylglycerol <=> Cardiolipin + Glycerol (R07390, EC 2.7.8.-). Catalysed by cardiolipin synthase A/B: KQ933_27650.
- CDP-diacylglycerol => Phosphatidylcholine. CDP-diacylglycerol + Choline <=> CMP + Phosphatidylcholine (R05794, EC 2.7.8.24). Catalysed by phosphatidylcholine synthase: pcs (KQ933_07020).

Other genes on the map:
- KQ933_16635: alpha/beta hydrolase [K01048; EC 3.1.1.5]

The pathway described above: Glycerophospholipid metabolism - Rhizobium sp. WYJ-E13
KEGG pathway rhiw00564
Class: Metabolism > Lipid metabolism

Modules complete in this genome:
- Phosphatidylcholine (PC) biosynthesis, PE => PC (M00091)
- Phosphatidylethanolamine (PE) biosynthesis, PA => PS => PE (M00093)
